One subsystem of 186192.0 (lanl/friendlyNets), a genome-scale metabolic model of Marinithermus hydrothermalis: 10 reactions and 5 genes.
The model file names no subsystems; reactions are grouped by the subsystem or pathway that their identifiers have in BiGG, VMH, KEGG or MetaCyc, so a group may be only a fragment of its pathway.

reaction | equation | compartment | EC | gene rule | PMID
D-ribulose 5-phosphate formate-lyase (L-3,4-dihydroxybutan-2-one 4-phosphate-forming) | D-Ribulose5-phosphate → Formate + 3-4-dihydroxy-2-butanone4-phosphate + H+ | cytosol | 4.1.99.12 | AEB12374.1 | -
5-amino-6-(D-ribitylamino)uracil butanedionetransferase | 4--1-D-Ribitylamino-5-aminouracil + 3-4-dihydroxy-2-butanone4-phosphate → 6-7-Dimethyl-8--1-D-ribityllumazine + 2 H2O + Phosphate + H+ | cytosol | 2.5.1.78 | AEB12373.1 | -
6,7-Dimethyl-8-(1-D-ribityl)lumazine:6,7-dimethyl-8-(1-D-ribityl)lumazine 2,3-butanediyltransferase | H+ + 2 6-7-Dimethyl-8--1-D-ribityllumazine → Riboflavin + 4--1-D-Ribitylamino-5-aminouracil | cytosol | 2.5.1.9 | AEB12375.1 | -
ATP:riboflavin 5'-phosphotransferase | Riboflavin + ATP → FMN + ADP + H+ | cytosol | 2.7.1.26 | AEB11841.1 | -
ATP:FMN adenylyltransferase | ATP + FMN → PPi + FAD | cytosol | 2.7.7.2 | AEB11841.1 | -
GTP 7,8-8,9-dihydrolase (diphosphate-forming) | 3 H2O + GTP → 2,5-Diamino-6-(5'-phosphoribosylamino)-4-pyrimidineone + PPi + Formate + 3 H+ | cytosol | 3.5.4.25 | AEB12374.1 | -
2,5-Diamino-6-hydroxy-4-(5-phosphoribosylamino)-pyrimidine 2-aminohydrolase | H2O + H+ + 2,5-Diamino-6-(5'-phosphoribosylamino)-4-pyrimidineone → 5-Amino-6--5-phosphoribosylaminouracil + NH3 | cytosol | 3.5.4.26 | AEB12376.1 | -
5-amino-6-(5-phosphoribitylamino)uracil:NADP+ 1'-oxidoreductase | 5-Amino-6--5-phosphoribitylaminouracil + NADP ⇌ NADPH + H+ + 5-Amino-6--5-phosphoribosylaminouracil | cytosol | 1.1.1.193 | AEB12376.1 | -
2,5-diamino-6-(5-phospho-D-ribitylamino)pyrimidin-4(3H)-one:NAD+ 1'-oxidoreductase | NADH + H+ + 2,5-Diamino-6-(5'-phosphoribosylamino)-4-pyrimidineone → NAD + 2,5-diamino-6-ribitylamino-4(3H)-pyrimidinone 5'-phosphate | cytosol | 1.1.1.302 | - | -
2,5-diamino-6-ribitylamino-4(3H)-pyrimidinone 5'-phosphate deaminase | 2,5-diamino-6-ribitylamino-4(3H)-pyrimidinone 5'-phosphate + H2O + H+ → NH3 + 5-Amino-6--5-phosphoribitylaminouracil | cytosol | 3.5.4.- | AEB12376.1 | -

Genes: AEB12374.1, AEB11841.1, AEB12373.1, AEB12375.1, AEB12376.1

Subsystem: Riboflavin metabolism